iPiccel954 (pnnl/p_celeri_GEM): Pentose phosphate pathway
Organism: an organism or community that the file does not name
20 reactions and 15 genes.

- ATP + Deoxyribose => 2-Deoxy-D-ribose 5-phosphate + ADP in the cytosol. ribokinase_(deoxyribose) (EC 2.7.1.15), encoded by GENE4066735.
- 2-Deoxy-D-ribose 5-phosphate => Acetaldehyde + D-glyceraldehyde 3-phosphate in the cytosol. Deoxyribose-phosphate_aldolase (EC 4.1.2.4), no gene assigned.
- alpha-D-glucose 6 phosphate + NADP+ => 6-phospho-D-glucono-1,5-lactone + NADPH in the cytosol. glucose-6-phosphate-1-dehydrogenase_(g6p-A) (EC 1.1.1.49), encoded by GENE4066319 or GENE4062177.
- alpha-D-glucose 6 phosphate + NADP+ => 6-phospho-D-glucono-1,5-lactone + NADPH in the chloroplast. glucose 6-phosphate dehydrogenase (g6p-A) (EC 1.1.1.49), encoded by GENE4062177 or GENE4066319.
- 6-phospho-D-glucono-1,5-lactone + H2O => 6-Phospho-D-gluconate in the chloroplast. 6-phosphogluconolactonase (EC 3.1.1.31), encoded by GENE4065737 or GENE4065737.
- 6-Phospho-D-gluconate + NADP+ => CO2 + NADPH + D-Ribulose 5-phosphate in the chloroplast. 6-phosphogluconate_dehydrogenase (EC 1.1.1.351, 1.1.1.44), encoded by GENE4065547.
- D-Ribulose 5-phosphate <=> D-Xylulose 5-phosphate in the chloroplast. D-Ribulose-5-Phosphate_3-Epimerase (EC 5.1.3.1), encoded by GENE4068004 or GENE4063580.
- alpha-D-Ribose 5-phosphate + D-Xylulose 5-phosphate <=> D-glyceraldehyde 3-phosphate + Sedoheptulose 7-phosphate in the chloroplast. transketolase_1 (EC 2.2.1.1), encoded by GENE4068845.
- D-glyceraldehyde 3-phosphate + Sedoheptulose 7-phosphate => D-Erythrose 4-phosphate + beta-D-Fructose 6-phosphate in the chloroplast. transaldolase (EC 2.2.1.2), encoded by GENE4063946 or GENE4063946 or GENE4063946.
- D-Erythrose 4-phosphate + D-Xylulose 5-phosphate <=> beta-D-Fructose 6-phosphate + D-glyceraldehyde 3-phosphate in the chloroplast. transketolase_2 (EC 2.2.1.1), encoded by GENE4068845.
- alpha-D-Ribose 5-phosphate <=> D-Ribulose 5-phosphate in the chloroplast. ribose-5-phosphate_isomerase (EC 5.3.1.6), encoded by GENE4067938.
- beta-D-glucose 6-phosphate + NADP+ => 6-phospho-D-glucono-1,5-lactone + NADPH in the cytosol. glucose-6-phosphate-1-dehydrogenase_(g6p-B) (EC 1.1.1.363, 1.1.1.49), encoded by GENE4066319 or GENE4062177.
- beta-D-glucose 6-phosphate + NADP+ => 6-phospho-D-glucono-1,5-lactone + NADPH in the chloroplast. glucose 6-phosphate dehydrogenase (g6p-B) (EC 1.1.1.363, 1.1.1.49), encoded by GENE4062177 or GENE4066319.
- ATP + D-Gluconate => 6-Phospho-D-gluconate + ADP in the chloroplast. Gluconokinase (EC 2.7.1.12), encoded by GENE4063873.
- 6-Phospho-D-gluconate + NADP+ => CO2 + NADPH + D-Ribulose 5-phosphate in the cytosol. phosphogluconate_dehydrogenase (EC 1.1.1.351, 1.1.1.44), encoded by GENE4065547.
- alpha-D-Ribose 1-phosphate => alpha-D-Ribose 5-phosphate in the cytosol. phosphopentomutase (EC 5.4.2.2, 5.4.2.7), encoded by NF or GENE4067541.
- alpha-D-Ribose 1-phosphate <=> alpha-D-Ribose 5-phosphate in the chloroplast. Phosphopentosemutase (EC 5.4.2.2, 5.4.2.7), encoded by GENE4067541.
- ATP + alpha-D-Ribose 5-phosphate <=> AMP + 5-Phospho-alpha-D-ribose 1-diphosphate in the chloroplast. Ribose-phosphate diphosphokinase, chloroplast (EC 2.7.6.1), encoded by GENE4062248 or GENE4062717.
- ATP + D-Ribose => ADP + alpha-D-Ribose 5-phosphate in the cytosol. Ribokinase_(ribose) (EC 2.7.1.15), encoded by GENE4066735.
- D-Xylulose 5-phosphate => D-Ribulose 5-phosphate in the cytosol. Ribulose 5-phosphate 3-epimerase (EC 5.1.3.1), encoded by GENE4063580 or GENE4068004.